# Cardiolipin Biosynthesis CL(22:6(4Z,7Z,10Z,13Z,16Z,19Z)/22:5(4Z,7Z,10Z,13Z,16Z)/16:0/18:4(6Z,9Z,12Z,15Z)) (SMP0341170)

Organism: Mus musculus
Category: Metabolite Pathway / Metabolic

## Description
Cardiolipin (CL) is an important component of the inner mitochondrial membrane where it constitutes about 20% of the total lipid composition. It is essential for the optimal function of numerous enzymes that are involved in mitochondrial energy metabolism (Wikipedia). Cardiolipin biosynthesis occurs mainly in the mitochondria, but there also exists an alternative synthesis route for CDP-diacylglycerol that takes place in the endoplasmic reticulum. This second route may supplement this pathway. All membrane-localized enzymes are coloured dark green in the image. First, dihydroxyacetone phosphate (or glycerone phosphate) from glycolysis is used by the cytosolic enzyme glycerol-3-phosphate dehydrogenase [NAD(+)] to synthesize sn-glycerol 3-phosphate. Second, the mitochondrial outer membrane enzyme glycerol-3-phosphate acyltransferase esterifies an acyl-group to the sn-1 position of sn-glycerol 3-phosphate to form 1-acyl-sn-glycerol 3-phosphate (lysophosphatidic acid or LPA). Third, the enzyme 1-acyl-sn-glycerol-3-phosphate acyltransferase converts LPA into phosphatidic acid (PA or 1,2-diacyl-sn-glycerol 3-phosphate) by esterifying an acyl-group to the sn-2 position of the glycerol backbone. PA is then transferred to the inner mitochondrial membrane to continue cardiolipin synthesis. Fourth, magnesium-dependent phosphatidate cytidylyltransferase catalyzes the conversion of PA into CDP-diacylglycerol. Fifth, CDP-diacylglycerol--glycerol-3-phosphate 3-phosphatidyltransferase synthesizes phosphatidylglycerophosphate (PGP). Sixth, phosphatidylglycerophosphatase and protein-tyrosine phosphatase dephosphorylates PGP to form phosphatidylglycerol (PG). Last, cardiolipin synthase catalyzes the synthesis of cardiolipin by transferring a phosphatidyl group from a second CDP-diacylglycerol to PG. It requires a divalent metal cation cofactor.

## Reactions among these elements
1. Dihydroxyacetone phosphate + NADH => Glycerol 3-phosphate + NAD; catalyst: Glycerol-3-phosphate dehydrogenase [NAD(+)], cytoplasmic (Gpd1)
2. Docosahexaenoyl-CoA + Glycerol 3-phosphate => Coenzyme A + LysoPA(22:6(4Z,7Z,10Z,13Z,16Z,19Z)/0:0); catalyst: Glycerol-3-phosphate acyltransferase (Gpam)
3. LysoPA(22:6(4Z,7Z,10Z,13Z,16Z,19Z)/0:0) + Osbondoyl-CoA => PA(22:6(4Z,7Z,10Z,13Z,16Z,19Z)/22:5(4Z,7Z,10Z,13Z,16Z)) + Coenzyme A; catalyst: 1-Acyl-sn-glycerol-3-phosphate acyltransferase epsilon (Agpat5)
4. Cytidine triphosphate + PA(22:6(4Z,7Z,10Z,13Z,16Z,19Z)/22:5(4Z,7Z,10Z,13Z,16Z)) => Pyrophosphate + CDP-DG(22:6(4Z,7Z,10Z,13Z,16Z,19Z)/22:5(4Z,7Z,10Z,13Z,16Z)); catalyst: Phosphatidate cytidylyltransferase 2 (Cds2)
5. CDP-DG(22:6(4Z,7Z,10Z,13Z,16Z,19Z)/22:5(4Z,7Z,10Z,13Z,16Z)) + Glycerol 3-phosphate => PGP(22:6(4Z,7Z,10Z,13Z,16Z,19Z)/22:5(4Z,7Z,10Z,13Z,16Z)) + Cytidine monophosphate; catalyst: CDP-diacylglycerol--glycerol-3-phosphate 3-phosphatidyltransferase, mitochondrial (Pgs1)

## Proteins
Glycerol-3-phosphate dehydrogenase [NAD(+)], cytoplasmic (Gpd1, P13707); Glycerol-3-phosphate dehydrogenase [NAD(+)], cytoplasmic (Gpd1, Q5DTS5); 1-Acyl-sn-glycerol-3-phosphate acyltransferase epsilon (Agpat5, Q9D1E8); 1-acyl-sn-glycerol-3-phosphate acyltransferase epsilon (Agpat5, Q8CGN6); Phosphatidate cytidylyltransferase 2 (Cds2, Q99L43); Phosphatidate cytidylyltransferase 2 (Cds2, Q6NSU1); CDP-diacylglycerol--glycerol-3-phosphate 3-phosphatidyltransferase, mitochondrial (Pgs1, Q8BHF7); CDP-diacylglycerol--glycerol-3-phosphate 3-phosphatidyltransferase, mitochondrial (Pgs1, Q8R4R7); Phosphatidylglycerophosphatase and protein-tyrosine phosphatase 1 (Ptpmt1, Q66GT5); Phosphatidylglycerophosphatase and protein-tyrosine phosphatase 1 (Ptpmt1, Q9D622); Glycerol-3-phosphate acyltransferase; Cardiolipin synthase

## Genes in the diagram
Gpam, Crls1

## Metabolites
CDP-DG(22:6(4Z,7Z,10Z,13Z,16Z,19Z)/22:5(4Z,7Z,10Z,13Z,16Z)); Coenzyme A; Cytidine monophosphate; Cytidine triphosphate; Dihydroxyacetone phosphate; Docosahexaenoyl-CoA; Glycerol 3-phosphate; Hydrogen Ion; LysoPA(22:6(4Z,7Z,10Z,13Z,16Z,19Z)/0:0); NAD; NADH; Osbondoyl-CoA; PA(22:6(4Z,7Z,10Z,13Z,16Z,19Z)/22:5(4Z,7Z,10Z,13Z,16Z)); PG(16:0/16:0); PGP(22:6(4Z,7Z,10Z,13Z,16Z,19Z)/22:5(4Z,7Z,10Z,13Z,16Z)); Phosphate; Pyrophosphate; Water

## References
PMID 3027100, PMID 3755721, PMID 3015943, PMID 1721057, PMID 16682971, PMID 16141072